halo_keggmodel_1 (Halo-GEM): Pentose phosphate pathway
Organism: an organism that the file does not name
30 reactions and 40 genes.

1. D-glucose:quinone 1-oxidoreductase (R00305), EC 1.1.5.9
   D-Glucose + Quinone <=> D-Glucono-1,5-lactone + Hydroquinone (C15603)  (system)
   Genes: g2819
   Note: Included by getKEGGModelFromOrganism (using HMMs)

2. beta-D-Glucose:NAD+ 1-oxoreductase (R01520), EC 1.1.1.47
   NAD+ + beta-D-Glucose <=> NADH + H+ + D-Glucono-1,5-lactone  (system)
   Genes: g3283 or g2736 or g0091 or g2084 or g2512 or g1723
   Note: Included by getKEGGModelFromOrganism (using HMMs)

3. beta-D-Glucose:NADP+ 1-oxoreductase (R01521), EC 1.1.1.47
   NADP+ + beta-D-Glucose <=> NADPH + H+ + D-Glucono-1,5-lactone  (system)
   Genes: g3283 or g2736 or g0091 or g2084 or g2512 or g1723
   Note: Included by getKEGGModelFromOrganism (using HMMs)

4. D-glucose:ubiquinone oxidoreductase (R06620), EC 1.1.5.2
   D-Glucose + Ubiquinone <=> D-Glucono-1,5-lactone + Ubiquinol  (system)
   Genes: g2799
   Note: Included by getKEGGModelFromOrganism (using HMMs)

5. D-Ribose 1,5-phosphomutase (R01057), EC 5.4.2.2, 5.4.2.7
   alpha-D-Ribose 1-phosphate <=> D-Ribose 5-phosphate  (system)
   Genes: g0542 or g2440 or g2889
   Note: Included by getKEGGModelFromOrganism (using HMMs)

6. ATP:D-ribose-5-phosphate diphosphotransferase (R01049), EC 2.7.6.1
   ATP + D-Ribose 5-phosphate <=> AMP + 5-Phospho-alpha-D-ribose 1-diphosphate  (system)
   Genes: g3159
   Note: Included by getKEGGModelFromOrganism (using HMMs)

7. D-ribose-5-phosphate aldose-ketose-isomerase (R01056), EC 5.3.1.6
   D-Ribose 5-phosphate <=> D-Ribulose 5-phosphate  (system)
   Genes: g1947
   Note: Included by getKEGGModelFromOrganism (using HMMs)

8. D-Ribulose-5-phosphate 3-epimerase (R01529), EC 5.1.3.1
   D-Ribulose 5-phosphate <=> D-Xylulose 5-phosphate  (system)
   Genes: g3197
   Note: Included by getKEGGModelFromOrganism (using HMMs)

9. sedoheptulose-7-phosphate:D-glyceraldehyde-3-phosphate glycolaldehyde transferase (R01641), EC 2.2.1.1
   D-Glyceraldehyde 3-phosphate + Sedoheptulose 7-phosphate <=> D-Ribose 5-phosphate + D-Xylulose 5-phosphate  (system)
   Genes: g1982
   Note: Included by getKEGGModelFromOrganism (using HMMs)

10. beta-D-Fructose 6-phosphate:D-glyceraldehyde-3-phosphate glycolaldehyde transferase (R01830), EC 2.2.1.1
   D-Glyceraldehyde 3-phosphate + beta-D-Fructose 6-phosphate <=> D-Xylulose 5-phosphate + D-Erythrose 4-phosphate  (system)
   Genes: g1982
   Note: Included by getKEGGModelFromOrganism (using HMMs)

11. sedoheptulose-7-phosphate:D-glyceraldehyde-3-phosphate glyceronetransferase (R01827), EC 2.2.1.2
   D-Glyceraldehyde 3-phosphate + Sedoheptulose 7-phosphate <=> D-Erythrose 4-phosphate + beta-D-Fructose 6-phosphate  (system)
   Genes: g3263
   Note: Included by getKEGGModelFromOrganism (using HMMs)

12. diphosphate:beta-D-fructose-6-phosphate 1-phosphotransferase (R02073), EC 2.7.1.90
   Diphosphate + beta-D-Fructose 6-phosphate <=> Orthophosphate + beta-D-Fructose 1,6-bisphosphate  (system)
   Genes: g0074
   Note: Included by getKEGGModelFromOrganism (using HMMs)

13. beta-D-fructose-1,6-bisphosphate D-glyceraldehyde-3-phosphate-lyase (glycerone-phosphate-forming) (R01070), EC 4.1.2.13
   beta-D-Fructose 1,6-bisphosphate <=> Glycerone phosphate + D-Glyceraldehyde 3-phosphate  (system)
   Genes: g1977
   Note: Included by getKEGGModelFromOrganism (using HMMs)

14. 2-deoxy-D-ribose-5-phosphate acetaldehyde-lyase (D-glyceraldehyde-3-phosphate-forming) (R01066), EC 4.1.2.4
   2-Deoxy-D-ribose 5-phosphate <=> Acetaldehyde + D-Glyceraldehyde 3-phosphate  (system)
   Genes: g2891
   Note: Included by getKEGGModelFromOrganism (using HMMs)

15. 2-dehydro-3-deoxy-6-phospho-D-gluconate D-glyceraldehyde-3-phosphate-lyase (pyruvate-forming) (R05605), EC 4.1.2.14, 4.1.2.55
   2-Dehydro-3-deoxy-6-phospho-D-gluconate <=> Pyruvate + D-Glyceraldehyde 3-phosphate  (system)
   Genes: g3429
   Note: Included by getKEGGModelFromOrganism (using HMMs)

16. ATP:D-fructose-6-phosphate 1-phosphotransferase (R04779), EC 2.7.1.11
   ATP + beta-D-Fructose 6-phosphate <=> ADP + beta-D-Fructose 1,6-bisphosphate  (system)
   Genes: g0074
   Note: Included by getKEGGModelFromOrganism (using HMMs)

17. beta-D-Fructose 1,6-bisphosphate 1-phosphohydrolase (R04780), EC 3.1.3.11
   H2O + beta-D-Fructose 1,6-bisphosphate <=> Orthophosphate + beta-D-Fructose 6-phosphate  (system)
   Genes: g0891
   Note: Included by getKEGGModelFromOrganism (using HMMs)

18. alpha-D-Glucose 6-phosphate ketol-isomerase (R02740), EC 5.3.1.9
   alpha-D-Glucose 6-phosphate <=> beta-D-Fructose 6-phosphate  (system)
   Genes: g3393 or g0457
   Note: Included by getKEGGModelFromOrganism (using HMMs)

19. D-arabino-hex-3-ulose-6-phosphate isomerase (R09780), EC 5.3.1.27
   D-arabino-Hex-3-ulose 6-phosphate <=> beta-D-Fructose 6-phosphate  (system)
   Genes: g1831 or g1009 or g1513 or g2841 or g2735
   Note: Included by getKEGGModelFromOrganism (using HMMs)

20. 2-amino-2-deoxy-D-gluconate ammonia-lyase (isomerizing; 2-dehydro-3-deoxy-D-gluconate-forming) (R01544), EC 4.3.1.9
   2-Amino-2-deoxy-D-gluconate => Ammonia + 2-Dehydro-3-deoxy-D-gluconate  (system)
   Genes: g1295
   Note: Included by getKEGGModelFromOrganism (using HMMs)

21. ATP:D-Gluconate 6-phosphotransferase (R01737), EC 2.7.1.12
   ATP + D-Gluconic acid <=> ADP + 6-Phospho-D-gluconate  (system)
   Genes: g2982
   Note: Included by getKEGGModelFromOrganism (using HMMs)

22. 6-Phospho-D-glucono-1,5-lactone lactonohydrolase (R02035), EC 3.1.1.31
   H2O + D-Glucono-1,5-lactone 6-phosphate <=> 6-Phospho-D-gluconate  (system)
   Genes: g3428
   Note: Included by getKEGGModelFromOrganism (using HMMs)

23. 6-Phospho-D-gluconate hydro-lyase(2-dehydro-3-deoxy-6-phospho-D-gluconate-forming) (R02036), EC 4.2.1.12
   6-Phospho-D-gluconate <=> H2O + 2-Dehydro-3-deoxy-6-phospho-D-gluconate  (system)
   Genes: g3434
   Note: Included by getKEGGModelFromOrganism (using HMMs)

24. D-Gluconate:(acceptor) 2-oxidoreductase (R01741), EC 1.1.99.3
   FAD + D-Gluconic acid <=> FADH2 + 2-Keto-D-gluconic acid  (system)
   Genes: g2819 or g2921 or g1421
   Note: Included by getKEGGModelFromOrganism (using HMMs)

25. alpha-D-Glucose 6-phosphate ketol-isomerase (R02739), EC 5.1.3.15, 5.3.1.9
   alpha-D-Glucose 6-phosphate <=> beta-D-Glucose 6-phosphate  (system)
   Genes: g3058 or g3393 or g0457
   Note: Included by getKEGGModelFromOrganism (using HMMs)

26. beta-D-glucose-6-phosphate:NADP+ 1-oxoreductase (R02736), EC 1.1.1.49, 1.1.1.363
   NADP+ + beta-D-Glucose 6-phosphate <=> NADPH + H+ + D-Glucono-1,5-lactone 6-phosphate  (system)
   Genes: g3427
   Note: Included by getKEGGModelFromOrganism (using HMMs)

27. beta-D-glucose-6-phosphate:NAD+ 1-oxidoreductase (R10907), EC 1.1.1.363, 1.1.1.388
   NAD+ + beta-D-Glucose 6-phosphate <=> NADH + H+ + D-Glucono-1,5-lactone 6-phosphate  (system)
   Genes: g0846 or g3427
   Note: Included by getKEGGModelFromOrganism (using HMMs)

28. 2-deoxy-D-ribose 1-phosphate 1,5-phosphomutase (R02749), EC 5.4.2.7
   2-Deoxy-D-ribose 1-phosphate <=> 2-Deoxy-D-ribose 5-phosphate  (system)
   Genes: g2889
   Note: Included by getKEGGModelFromOrganism (using HMMs)

29. ATP:ribose-1,5-bisphosphate phosphotransferase (R06836), EC 2.7.4.23
   ATP + D-Ribose 1,5-bisphosphate => ADP + 5-Phospho-alpha-D-ribose 1-diphosphate  (system)
   Genes: g2497
   Note: Included by getKEGGModelFromOrganism (using HMMs)

30. ATP:(R)-glycerate 2-phosphotransferase (R08572), EC 2.7.1.165
   ATP + D-Glycerate <=> ADP + 2-Phospho-D-glycerate  (system)
   Genes: g1238 or g3358
   Note: Included by getKEGGModelFromOrganism (using HMMs)